One subsystem of EMBL GEMs Nitrospira cf moscoviensis SBR1015, a genome-scale metabolic model of Nitrospira cf moscoviensis SBR1015: 6 reactions and 3 genes.
The model file names no subsystems; reactions are grouped by the subsystem or pathway that their identifiers have in BiGG, VMH, KEGG or MetaCyc, so a group may be only a fragment of its pathway.

- L-Lysine + O2 -> CO2 + H+ + H2O + 5-Aminopentanamide in the cytosol. Lysine oxygenase (EC 1.13.12.2), no gene assigned.
- H2O + 5-Aminopentanamide -> 5-Aminopentanoate + Ammonia in the cytosol. APENTAMAH (EC 3.5.1.30), encoded by WP_087476300.1.
- 2-Oxoglutarate + 5-Aminopentanoate <-> L-Glutamate + 5-Oxopentanoate in the cytosol. 5-aminopentanoate:2-oxoglutarate aminotransferase (EC 2.6.1.48), no gene assigned.
- H2O + Nicotinamide adenine dinucleotide + 5-Oxopentanoate -> 2 H+ + Nicotinamide adenine dinucleotide - reduced + Glutarate in the cytosol. Glutarate-semialdehyde:NAD+ oxidoreductase (EC 1.2.1.20), encoded by WP_087476237.1.
- ATP + Coenzyme A + Glutarate -> ADP + Phosphate + Glutaryl-CoA in the cytosol. Glutaryl-CoA synthetase (EC 6.2.1.6), encoded by WP_087475136.1.
- Flavin adenine dinucleotide oxidized + H+ + Glutaryl-CoA -> Crotonoyl-CoA + CO2 + Flavin adenine dinucleotide reduced in the cytosol. Glutaryl-CoA dehydrogenase (citosol) (EC 1.3.99.7), no gene assigned.

Subsystem: Lysine metabolism